One subsystem of AGORA2 Salmonella enterica subsp enterica serovar Enteritidis str 543463 42 20, a genome-scale metabolic model of Salmonella enterica subsp enterica serovar Enteritidis str 543463 42 20, version 2.01: 4 reactions and 3 genes.

1. Dimethylallyltranstransferase, EC 2.5.1.1
   Dimethylallyl diphosphate + Isopentenyl diphosphate -> Geranyl diphosphate + Diphosphate  (cytosol)
   Genes: unknown gene and SEEE4220_RS37275 and SEEE4220_RS44915 and unknown gene

2. Geranyltranstransferase, EC 2.5.1.10
   Geranyl diphosphate + Isopentenyl diphosphate -> Farnesyl diphosphate + Diphosphate  (cytosol)
   Genes: unknown gene and SEEE4220_RS44915 and SEEE4220_RS37275 and unknown gene

3. Farnesyltranstransferase, EC 2.5.1.29
   Farnesyl diphosphate + Isopentenyl diphosphate -> 2-trans,6-trans,10-trans-geranylgeranyl diphosphate(3-) + Diphosphate  (cytosol)
   Genes: SEEE4220_RS44915

4. Farnesyltranstransferase (Trans, Trans, Cis-Geranylgeranyl Diphosphate-Generating), EC 2.5.1.-
   Farnesyl diphosphate + Isopentenyl diphosphate -> Diphosphate + trans,trans,cis-Geranylgeranyl diphosphate  (cytosol)
   Genes: SEEE4220_RS46575

Genes: SEEE4220_RS37275, SEEE4220_RS44915, SEEE4220_RS46575

Subsystem: Cholesterol metabolism